# Naphthalene degradation - Micromonospora sp. B006
KEGG pathway micb00626
Organism: Micromonospora sp. B006 (Prokaryotes > Bacteria > Actinomycetota > Micromonospora)
Genes are placed on KEGG's reference pathway by orthology. The organism may not use every step.
Class: Metabolism > Xenobiotics biodegradation and metabolism

## Reactions
  1-Hydroxymethylnaphthalene => 1-Naphthaldehyde. 1-Hydroxymethylnaphthalene + NAD+ <=> 1-Naphthaldehyde + NADH + H+ (R06917, EC 1.1.1.1). Catalysed by S-(hydroxymethyl)glutathione dehydrogenase / alcohol dehydrogenase: MicB006_5348, MicB006_5063; acetaldehyde dehydrogenase / alcohol dehydrogenase: MicB006_2981; alcohol dehydrogenase, propanol-preferring: MicB006_2305, MicB006_5469.
  (2-Naphthyl)methanol => 2-Naphthaldehyde. (2-Naphthyl)methanol + NAD+ <=> 2-Naphthaldehyde + NADH + H+ (R06927, EC 1.1.1.1). Catalysed by S-(hydroxymethyl)glutathione dehydrogenase / alcohol dehydrogenase: MicB006_5348, MicB006_5063; acetaldehyde dehydrogenase / alcohol dehydrogenase: MicB006_2981; alcohol dehydrogenase, propanol-preferring: MicB006_2305, MicB006_5469.
